Triacylglycerol degradation in Thalassiosira pseudonana (part 1 of 4)
Subsystem of Thalassiosira pseudonana CCMP 1335, acclimated to 200 umol photons m-2 s-1 (jzavorskas/GCB_Diatom), a genome-scale metabolic model of Thalassiosira pseudonana. It holds 277 reactions and 11 genes.

1. Triacylglycerol acylhydrolase (16:1(9Z)/20:4(5Z,8Z,11Z,14Z)/20:4(5Z,8Z,11Z,14Z)), EC 3.1.1.3
   H2O + Triacylglycerol (16:1(9Z)/20:4(5Z,8Z,11Z,14Z)/20:4(5Z,8Z,11Z,14Z)) -> H+ + 1,2-Diacyl-sn-glycerol(16:1(9Z)/20:4(5Z,8Z,11Z,14Z)) + (5Z,8Z,11Z,14Z)-eicosatetraenoic acid  (cytosol)
   Genes: G_Thaps3a_23863 [Thaps3a_23863] or G_Thaps3a_24883 [Thaps3a_24883] or G_Thaps3a_25000 [Thaps3a_25000]
   Note: NOTES: Thaps3a_25000 identified as a TAG lipase
KEGG: R01369
REFERENCES: 10.1073/pnas.1309299110
MNXR: MNXR84857

2. Diacylglycerol acylhydrolase (16:1(9Z)/20:4(5Z,8Z,11Z,14Z)), EC 3.1.1.3
   H2O + 1,2-Diacyl-sn-glycerol(16:1(9Z)/20:4(5Z,8Z,11Z,14Z)) -> H+ + (5Z,8Z,11Z,14Z)-eicosatetraenoic acid + 1-acylglycerol (16:1(9Z))  (cytosol)
   Genes: G_Thaps3a_23863 [Thaps3a_23863] or G_Thaps3a_24883 [Thaps3a_24883] or G_Thaps3a_261941 [Thaps3a_261941] or G_Thaps3a_3896_21982 [Thaps3a_3896_21982]
   Note: KEGG: R01369
MNXR: MNXR84857

3. 1-acylglycerol acylhydrolase (16:1(9Z)), EC 3.1.1.23
   H2O + 1-acylglycerol (16:1(9Z)) -> H+ + Glycerol + (9Z)-hexadecenoate  (cytosol)
   Genes: G_Thaps3a_28410 [Thaps3a_28410] or G_Thaps3a_8040 [Thaps3a_8040] or G_Thaps3a_5718 [Thaps3a_5718]
   Note: KEGG: R01351
BIOCYC: 3.1.1.23-RXN
MNXR: MNXR84626

4. Triacylglycerol acylhydrolase (16:1(9Z)/14:0/18:3(6Z,9Z,12Z)), EC 3.1.1.3
   H2O + Triacylglycerol (16:1(9Z)/14:0/18:3(6Z,9Z,12Z)) -> H+ + (6Z,9Z,12Z)-octadecatrienoic acid + 1,2-Diacyl-sn-glycerol(16:1(9Z)/14:0)  (cytosol)
   Genes: G_Thaps3a_23863 [Thaps3a_23863] or G_Thaps3a_24883 [Thaps3a_24883] or G_Thaps3a_25000 [Thaps3a_25000]
   Note: NOTES: Thaps3a_25000 identified as a TAG lipase
KEGG: R01369
REFERENCES: 10.1073/pnas.1309299110
MNXR: MNXR84857

5. Diacylglycerol acylhydrolase (16:1(9Z)/14:0), EC 3.1.1.3
   H2O + 1,2-Diacyl-sn-glycerol(16:1(9Z)/14:0) -> H+ + Tetradecanoate (C14:0) + 1-acylglycerol (16:1(9Z))  (cytosol)
   Genes: G_Thaps3a_23863 [Thaps3a_23863] or G_Thaps3a_24883 [Thaps3a_24883] or G_Thaps3a_261941 [Thaps3a_261941] or G_Thaps3a_3896_21982 [Thaps3a_3896_21982]
   Note: KEGG: R01369
MNXR: MNXR84857

6. Triacylglycerol acylhydrolase (16:0/16:0/18:3(6Z,9Z,12Z)), EC 3.1.1.3
   H2O + Triacylglycerol (16:0/16:0/18:3(6Z,9Z,12Z)) -> H+ + (6Z,9Z,12Z)-octadecatrienoic acid + 1,2-Diacyl-sn-glycerol(16:0/16:0)  (cytosol)
   Genes: G_Thaps3a_23863 [Thaps3a_23863] or G_Thaps3a_24883 [Thaps3a_24883] or G_Thaps3a_25000 [Thaps3a_25000]
   Note: NOTES: Thaps3a_25000 identified as a TAG lipase
KEGG: R01369
REFERENCES: 10.1073/pnas.1309299110
MNXR: MNXR84857

7. Diacylglycerol acylhydrolase (16:0/16:0), EC 3.1.1.3
   H2O + 1,2-Diacyl-sn-glycerol(16:0/16:0) -> H+ + Hexadecanoate (C16:0) + 1-acylglycerol (16:0)  (cytosol)
   Genes: G_Thaps3a_23863 [Thaps3a_23863] or G_Thaps3a_24883 [Thaps3a_24883] or G_Thaps3a_261941 [Thaps3a_261941] or G_Thaps3a_3896_21982 [Thaps3a_3896_21982]
   Note: KEGG: R01369
MNXR: MNXR84857

8. 1-acylglycerol acylhydrolase (16:0), EC 3.1.1.23
   H2O + 1-acylglycerol (16:0) -> H+ + Hexadecanoate (C16:0) + Glycerol  (cytosol)
   Genes: G_Thaps3a_28410 [Thaps3a_28410] or G_Thaps3a_8040 [Thaps3a_8040] or G_Thaps3a_5718 [Thaps3a_5718]
   Note: KEGG: R01351
BIOCYC: 3.1.1.23-RXN
MNXR: MNXR84626

9. Triacylglycerol acylhydrolase (14:0/20:4(5Z,8Z,11Z,14Z)/16:1(9Z)), EC 3.1.1.3
   H2O + Triacylglycerol (14:0/20:4(5Z,8Z,11Z,14Z)/16:1(9Z)) -> H+ + (9Z)-hexadecenoate + 1,2-Diacyl-sn-glycerol(14:0/20:4(5Z,8Z,11Z,14Z))  (cytosol)
   Genes: G_Thaps3a_23863 [Thaps3a_23863] or G_Thaps3a_24883 [Thaps3a_24883] or G_Thaps3a_25000 [Thaps3a_25000]
   Note: NOTES: Thaps3a_25000 identified as a TAG lipase
KEGG: R01369
REFERENCES: 10.1073/pnas.1309299110
MNXR: MNXR84857

10. Diacylglycerol acylhydrolase (14:0/20:4(5Z,8Z,11Z,14Z)), EC 3.1.1.3
   H2O + 1,2-Diacyl-sn-glycerol(14:0/20:4(5Z,8Z,11Z,14Z)) -> H+ + (5Z,8Z,11Z,14Z)-eicosatetraenoic acid + 1-acylglycerol (14:0)  (cytosol)
   Genes: G_Thaps3a_23863 [Thaps3a_23863] or G_Thaps3a_24883 [Thaps3a_24883] or G_Thaps3a_261941 [Thaps3a_261941] or G_Thaps3a_3896_21982 [Thaps3a_3896_21982]
   Note: KEGG: R01369
MNXR: MNXR84857

11. 1-acylglycerol acylhydrolase (14:0), EC 3.1.1.23
   H2O + 1-acylglycerol (14:0) -> H+ + Glycerol + Tetradecanoate (C14:0)  (cytosol)
   Genes: G_Thaps3a_28410 [Thaps3a_28410] or G_Thaps3a_8040 [Thaps3a_8040] or G_Thaps3a_5718 [Thaps3a_5718]
   Note: KEGG: R01351
BIOCYC: 3.1.1.23-RXN
MNXR: MNXR84626

12. Triacylglycerol acylhydrolase (18:1(9Z)/16:1(9Z)/18:1(9Z)), EC 3.1.1.3
   H2O + Triacylglycerol (18:1(9Z)/16:1(9Z)/18:1(9Z)) -> H+ + (9Z)-octadecenoic acid (C18:1) + 1,2-Diacyl-sn-glycerol(18:1(9Z)/16:1(9Z))  (plastid)
   Genes: G_Thaps3a_23792 [Thaps3a_23792] or G_Thaps3a_5117 [Thaps3a_5117] or G_Thaps3a_7093 [Thaps3a_7093]
   Note: KEGG: R01369
MNXR: MNXR84857

13. Triacylglycerol acylhydrolase (18:1(9Z)/16:1(9Z)/18:1(9Z)), EC 3.1.1.3
   H2O + Triacylglycerol (18:1(9Z)/16:1(9Z)/18:1(9Z)) -> H+ + (9Z)-octadecenoic acid (C18:1) + 1,2-Diacyl-sn-glycerol(18:1(9Z)/16:1(9Z))  (cytosol)
   Genes: G_Thaps3a_23863 [Thaps3a_23863] or G_Thaps3a_24883 [Thaps3a_24883] or G_Thaps3a_25000 [Thaps3a_25000]
   Note: NOTES: Thaps3a_25000 identified as a TAG lipase
KEGG: R01369
REFERENCES: 10.1073/pnas.1309299110
MNXR: MNXR84857

14. Diacylglycerol acylhydrolase (18:1(9Z)/16:1(9Z)), EC 3.1.1.3
   H2O + 1,2-Diacyl-sn-glycerol(18:1(9Z)/16:1(9Z)) -> H+ + (9Z)-hexadecenoate + 1-acylglycerol (18:1(9Z))  (cytosol)
   Genes: G_Thaps3a_23863 [Thaps3a_23863] or G_Thaps3a_24883 [Thaps3a_24883] or G_Thaps3a_261941 [Thaps3a_261941] or G_Thaps3a_3896_21982 [Thaps3a_3896_21982]
   Note: KEGG: R01369
MNXR: MNXR84857

15. 1-acylglycerol acylhydrolase (18:1(9Z)), EC 3.1.1.23
   H2O + 1-acylglycerol (18:1(9Z)) -> H+ + (9Z)-octadecenoic acid (C18:1) + Glycerol  (cytosol)
   Genes: G_Thaps3a_28410 [Thaps3a_28410] or G_Thaps3a_8040 [Thaps3a_8040] or G_Thaps3a_5718 [Thaps3a_5718]
   Note: KEGG: R01351
BIOCYC: 3.1.1.23-RXN
MNXR: MNXR84626

16. Triacylglycerol acylhydrolase (18:1(9Z)/16:0/16:0), EC 3.1.1.3
   H2O + Triacylglycerol (18:1(9Z)/16:0/16:0) -> H+ + Hexadecanoate (C16:0) + 1,2-Diacyl-sn-glycerol(18:1(9Z)/16:0)  (plastid)
   Genes: G_Thaps3a_23792 [Thaps3a_23792] or G_Thaps3a_5117 [Thaps3a_5117] or G_Thaps3a_7093 [Thaps3a_7093]
   Note: KEGG: R01369
MNXR: MNXR84857

17. Triacylglycerol acylhydrolase (18:1(9Z)/16:0/16:0), EC 3.1.1.3
   H2O + Triacylglycerol (18:1(9Z)/16:0/16:0) -> H+ + Hexadecanoate (C16:0) + 1,2-Diacyl-sn-glycerol(18:1(9Z)/16:0)  (cytosol)
   Genes: G_Thaps3a_23863 [Thaps3a_23863] or G_Thaps3a_24883 [Thaps3a_24883] or G_Thaps3a_25000 [Thaps3a_25000]
   Note: NOTES: Thaps3a_25000 identified as a TAG lipase
KEGG: R01369
REFERENCES: 10.1073/pnas.1309299110
MNXR: MNXR84857

18. Diacylglycerol acylhydrolase (18:1(9Z)/16:0), EC 3.1.1.3
   H2O + 1,2-Diacyl-sn-glycerol(18:1(9Z)/16:0) -> H+ + Hexadecanoate (C16:0) + 1-acylglycerol (18:1(9Z))  (cytosol)
   Genes: G_Thaps3a_23863 [Thaps3a_23863] or G_Thaps3a_24883 [Thaps3a_24883] or G_Thaps3a_261941 [Thaps3a_261941] or G_Thaps3a_3896_21982 [Thaps3a_3896_21982]
   Note: KEGG: R01369
MNXR: MNXR84857

19. Triacylglycerol acylhydrolase (16:0/20:4(5Z,8Z,11Z,14Z)/16:0), EC 3.1.1.3
   H2O + Triacylglycerol (16:0/20:4(5Z,8Z,11Z,14Z)/16:0) -> H+ + Hexadecanoate (C16:0) + 1,2-Diacyl-sn-glycerol(16:0/20:4(5Z,8Z,11Z,14Z))  (cytosol)
   Genes: G_Thaps3a_23863 [Thaps3a_23863] or G_Thaps3a_24883 [Thaps3a_24883] or G_Thaps3a_25000 [Thaps3a_25000]
   Note: NOTES: Thaps3a_25000 identified as a TAG lipase
KEGG: R01369
REFERENCES: 10.1073/pnas.1309299110
MNXR: MNXR84857

20. Diacylglycerol acylhydrolase (16:0/20:4(5Z,8Z,11Z,14Z)), EC 3.1.1.3
   H2O + 1,2-Diacyl-sn-glycerol(16:0/20:4(5Z,8Z,11Z,14Z)) -> H+ + (5Z,8Z,11Z,14Z)-eicosatetraenoic acid + 1-acylglycerol (16:0)  (cytosol)
   Genes: G_Thaps3a_23863 [Thaps3a_23863] or G_Thaps3a_24883 [Thaps3a_24883] or G_Thaps3a_261941 [Thaps3a_261941] or G_Thaps3a_3896_21982 [Thaps3a_3896_21982]
   Note: KEGG: R01369
MNXR: MNXR84857

21. Triacylglycerol acylhydrolase (16:1(9Z)/14:0/18:2(9Z,12Z)), EC 3.1.1.3
   H2O + Triacylglycerol (16:1(9Z)/14:0/18:2(9Z,12Z)) -> H+ + (9Z,12Z)-octadecadienoate + 1,2-Diacyl-sn-glycerol(16:1(9Z)/14:0)  (cytosol)
   Genes: G_Thaps3a_23863 [Thaps3a_23863] or G_Thaps3a_24883 [Thaps3a_24883] or G_Thaps3a_25000 [Thaps3a_25000]
   Note: NOTES: Thaps3a_25000 identified as a TAG lipase
KEGG: R01369
REFERENCES: 10.1073/pnas.1309299110
MNXR: MNXR84857

22. Triacylglycerol acylhydrolase (16:0/16:0/18:2(9Z,12Z)), EC 3.1.1.3
   H2O + Triacylglycerol (16:0/16:0/18:2(9Z,12Z)) -> H+ + (9Z,12Z)-octadecadienoate + 1,2-Diacyl-sn-glycerol(16:0/16:0)  (cytosol)
   Genes: G_Thaps3a_23863 [Thaps3a_23863] or G_Thaps3a_24883 [Thaps3a_24883] or G_Thaps3a_25000 [Thaps3a_25000]
   Note: NOTES: Thaps3a_25000 identified as a TAG lipase
KEGG: R01369
REFERENCES: 10.1073/pnas.1309299110
MNXR: MNXR84857

23. Triacylglycerol acylhydrolase (18:2(9Z,12Z)/20:5(5Z,8Z,11Z,14Z,17Z)/20:4(5Z,8Z,11Z,14Z)), EC 3.1.1.3
   H2O + Triacylglycerol (18:2(9Z,12Z)/20:5(5Z,8Z,11Z,14Z,17Z)/20:4(5Z,8Z,11Z,14Z)) -> H+ + 1,2-Diacyl-sn-glycerol(18:2(9Z,12Z)/20:5(5Z,8Z,11Z,14Z,17Z)) + (5Z,8Z,11Z,14Z)-eicosatetraenoic acid  (cytosol)
   Genes: G_Thaps3a_23863 [Thaps3a_23863] or G_Thaps3a_24883 [Thaps3a_24883] or G_Thaps3a_25000 [Thaps3a_25000]
   Note: NOTES: Thaps3a_25000 identified as a TAG lipase
KEGG: R01369
REFERENCES: 10.1073/pnas.1309299110
MNXR: MNXR84857

24. Diacylglycerol acylhydrolase (18:2(9Z,12Z)/20:5(5Z,8Z,11Z,14Z,17Z)), EC 3.1.1.3
   H2O + 1,2-Diacyl-sn-glycerol(18:2(9Z,12Z)/20:5(5Z,8Z,11Z,14Z,17Z)) -> H+ + (5Z,8Z,11Z,14Z,17Z)-eicosapentaenoic acid + 1-acylglycerol (18:2(9Z,12Z))  (cytosol)
   Genes: G_Thaps3a_23863 [Thaps3a_23863] or G_Thaps3a_24883 [Thaps3a_24883] or G_Thaps3a_261941 [Thaps3a_261941] or G_Thaps3a_3896_21982 [Thaps3a_3896_21982]
   Note: KEGG: R01369
MNXR: MNXR84857

25. 1-acylglycerol acylhydrolase (18:2(9Z,12Z)), EC 3.1.1.23
   H2O + 1-acylglycerol (18:2(9Z,12Z)) -> H+ + Glycerol + (9Z,12Z)-octadecadienoate  (cytosol)
   Genes: G_Thaps3a_28410 [Thaps3a_28410] or G_Thaps3a_8040 [Thaps3a_8040] or G_Thaps3a_5718 [Thaps3a_5718]
   Note: KEGG: R01351
BIOCYC: 3.1.1.23-RXN
MNXR: MNXR84626

26. Triacylglycerol acylhydrolase (18:2(9Z,12Z)/20:5(5Z,8Z,11Z,14Z,17Z)/18:2(9Z,12Z)), EC 3.1.1.3
   H2O + Triacylglycerol (18:2(9Z,12Z)/20:5(5Z,8Z,11Z,14Z,17Z)/18:2(9Z,12Z)) -> H+ + (9Z,12Z)-octadecadienoate + 1,2-Diacyl-sn-glycerol(18:2(9Z,12Z)/20:5(5Z,8Z,11Z,14Z,17Z))  (cytosol)
   Genes: G_Thaps3a_23863 [Thaps3a_23863] or G_Thaps3a_24883 [Thaps3a_24883] or G_Thaps3a_25000 [Thaps3a_25000]
   Note: NOTES: Thaps3a_25000 identified as a TAG lipase
KEGG: R01369
REFERENCES: 10.1073/pnas.1309299110
MNXR: MNXR84857

27. Triacylglycerol acylhydrolase (18:2(9Z,12Z)/20:5(5Z,8Z,11Z,14Z,17Z)/18:3(6Z,9Z,12Z)), EC 3.1.1.3
   H2O + Triacylglycerol (18:2(9Z,12Z)/20:5(5Z,8Z,11Z,14Z,17Z)/18:3(6Z,9Z,12Z)) -> H+ + (6Z,9Z,12Z)-octadecatrienoic acid + 1,2-Diacyl-sn-glycerol(18:2(9Z,12Z)/20:5(5Z,8Z,11Z,14Z,17Z))  (cytosol)
   Genes: G_Thaps3a_23863 [Thaps3a_23863] or G_Thaps3a_24883 [Thaps3a_24883] or G_Thaps3a_25000 [Thaps3a_25000]
   Note: NOTES: Thaps3a_25000 identified as a TAG lipase
KEGG: R01369
REFERENCES: 10.1073/pnas.1309299110
MNXR: MNXR84857

28. Triacylglycerol acylhydrolase (14:0/14:0/16:1(9Z)), EC 3.1.1.3
   H2O + Triacylglycerol (14:0/14:0/16:1(9Z)) -> H+ + (9Z)-hexadecenoate + 1,2-Diacyl-sn-glycerol(14:0/14:0)  (cytosol)
   Genes: G_Thaps3a_23863 [Thaps3a_23863] or G_Thaps3a_24883 [Thaps3a_24883] or G_Thaps3a_25000 [Thaps3a_25000]
   Note: NOTES: Thaps3a_25000 identified as a TAG lipase
KEGG: R01369
REFERENCES: 10.1073/pnas.1309299110
MNXR: MNXR84857

29. Diacylglycerol acylhydrolase (14:0/14:0), EC 3.1.1.3
   H2O + 1,2-Diacyl-sn-glycerol(14:0/14:0) -> H+ + Tetradecanoate (C14:0) + 1-acylglycerol (14:0)  (cytosol)
   Genes: G_Thaps3a_23863 [Thaps3a_23863] or G_Thaps3a_24883 [Thaps3a_24883] or G_Thaps3a_261941 [Thaps3a_261941] or G_Thaps3a_3896_21982 [Thaps3a_3896_21982]
   Note: KEGG: R01369
MNXR: MNXR84857

30. Triacylglycerol acylhydrolase (16:0/14:0/16:0), EC 3.1.1.3
   H2O + Triacylglycerol (16:0/14:0/16:0) -> H+ + Hexadecanoate (C16:0) + 1,2-Diacyl-sn-glycerol(16:0/14:0)  (cytosol)
   Genes: G_Thaps3a_23863 [Thaps3a_23863] or G_Thaps3a_24883 [Thaps3a_24883] or G_Thaps3a_25000 [Thaps3a_25000]
   Note: NOTES: Thaps3a_25000 identified as a TAG lipase
KEGG: R01369
REFERENCES: 10.1073/pnas.1309299110
MNXR: MNXR84857

31. Diacylglycerol acylhydrolase (16:0/14:0), EC 3.1.1.3
   H2O + 1,2-Diacyl-sn-glycerol(16:0/14:0) -> H+ + Tetradecanoate (C14:0) + 1-acylglycerol (16:0)  (cytosol)
   Genes: G_Thaps3a_23863 [Thaps3a_23863] or G_Thaps3a_24883 [Thaps3a_24883] or G_Thaps3a_261941 [Thaps3a_261941] or G_Thaps3a_3896_21982 [Thaps3a_3896_21982]
   Note: KEGG: R01369
MNXR: MNXR84857

32. Triacylglycerol acylhydrolase (22:6(4Z,7Z,10Z,13Z,16Z,19Z)/20:5(5Z,8Z,11Z,14Z,17Z)/20:4(5Z,8Z,11Z,14Z)), EC 3.1.1.3
   H2O + Triacylglycerol (22:6(4Z,7Z,10Z,13Z,16Z,19Z)/20:5(5Z,8Z,11Z,14Z,17Z)/20:4(5Z,8Z,11Z,14Z)) -> H+ + 1,2-Diacyl-sn-glycerol(22:6(4Z,7Z,10Z,13Z,16Z,19Z)/20:5(5Z,8Z,11Z,14Z,17Z)) + (5Z,8Z,11Z,14Z)-eicosatetraenoic acid  (cytosol)
   Genes: G_Thaps3a_23863 [Thaps3a_23863] or G_Thaps3a_24883 [Thaps3a_24883] or G_Thaps3a_25000 [Thaps3a_25000]
   Note: NOTES: Thaps3a_25000 identified as a TAG lipase
KEGG: R01369
REFERENCES: 10.1073/pnas.1309299110
MNXR: MNXR84857

33. Diacylglycerol acylhydrolase (22:6(4Z,7Z,10Z,13Z,16Z,19Z)/20:5(5Z,8Z,11Z,14Z,17Z)), EC 3.1.1.3
   H2O + 1,2-Diacyl-sn-glycerol(22:6(4Z,7Z,10Z,13Z,16Z,19Z)/20:5(5Z,8Z,11Z,14Z,17Z)) -> H+ + (5Z,8Z,11Z,14Z,17Z)-eicosapentaenoic acid + 1-acylglycerol (22:6(4Z,7Z,10Z,13Z,16Z,19Z))  (cytosol)
   Genes: G_Thaps3a_23863 [Thaps3a_23863] or G_Thaps3a_24883 [Thaps3a_24883] or G_Thaps3a_261941 [Thaps3a_261941] or G_Thaps3a_3896_21982 [Thaps3a_3896_21982]
   Note: KEGG: R01369
MNXR: MNXR84857

34. 1-acylglycerol acylhydrolase (22:6(4Z,7Z,10Z,13Z,16Z,19Z)), EC 3.1.1.23
   H2O + 1-acylglycerol (22:6(4Z,7Z,10Z,13Z,16Z,19Z)) -> H+ + Glycerol + (4Z,7Z,10Z,13Z,16Z,19Z)-docosahexaenoate  (cytosol)
   Genes: G_Thaps3a_28410 [Thaps3a_28410] or G_Thaps3a_8040 [Thaps3a_8040] or G_Thaps3a_5718 [Thaps3a_5718]
   Note: KEGG: R01351
BIOCYC: 3.1.1.23-RXN
MNXR: MNXR84626

35. Triacylglycerol acylhydrolase (22:6(4Z,7Z,10Z,13Z,16Z,19Z)/20:5(5Z,8Z,11Z,14Z,17Z)/22:6(4Z,7Z,10Z,13Z,16Z,19Z)), EC 3.1.1.3
   H2O + Triacylglycerol (22:6(4Z,7Z,10Z,13Z,16Z,19Z)/20:5(5Z,8Z,11Z,14Z,17Z)/22:6(4Z,7Z,10Z,13Z,16Z,19Z)) -> H+ + (4Z,7Z,10Z,13Z,16Z,19Z)-docosahexaenoate + 1,2-Diacyl-sn-glycerol(22:6(4Z,7Z,10Z,13Z,16Z,19Z)/20:5(5Z,8Z,11Z,14Z,17Z))  (cytosol)
   Genes: G_Thaps3a_23863 [Thaps3a_23863] or G_Thaps3a_24883 [Thaps3a_24883] or G_Thaps3a_25000 [Thaps3a_25000]
   Note: NOTES: Thaps3a_25000 identified as a TAG lipase
KEGG: R01369
REFERENCES: 10.1073/pnas.1309299110
MNXR: MNXR84857

36. Triacylglycerol acylhydrolase (14:0/20:5(5Z,8Z,11Z,14Z,17Z)/18:3(6Z,9Z,12Z)), EC 3.1.1.3
   H2O + Triacylglycerol (14:0/20:5(5Z,8Z,11Z,14Z,17Z)/18:3(6Z,9Z,12Z)) -> H+ + (6Z,9Z,12Z)-octadecatrienoic acid + 1,2-Diacyl-sn-glycerol(14:0/20:5(5Z,8Z,11Z,14Z,17Z))  (cytosol)
   Genes: G_Thaps3a_23863 [Thaps3a_23863] or G_Thaps3a_24883 [Thaps3a_24883] or G_Thaps3a_25000 [Thaps3a_25000]
   Note: NOTES: Thaps3a_25000 identified as a TAG lipase
KEGG: R01369
REFERENCES: 10.1073/pnas.1309299110
MNXR: MNXR84857

37. Diacylglycerol acylhydrolase (14:0/20:5(5Z,8Z,11Z,14Z,17Z)), EC 3.1.1.3
   H2O + 1,2-Diacyl-sn-glycerol(14:0/20:5(5Z,8Z,11Z,14Z,17Z)) -> H+ + (5Z,8Z,11Z,14Z,17Z)-eicosapentaenoic acid + 1-acylglycerol (14:0)  (cytosol)
   Genes: G_Thaps3a_23863 [Thaps3a_23863] or G_Thaps3a_24883 [Thaps3a_24883] or G_Thaps3a_261941 [Thaps3a_261941] or G_Thaps3a_3896_21982 [Thaps3a_3896_21982]
   Note: KEGG: R01369
MNXR: MNXR84857

38. Triacylglycerol acylhydrolase (16:0/16:1(9Z)/18:3(6Z,9Z,12Z)), EC 3.1.1.3
   H2O + Triacylglycerol (16:0/16:1(9Z)/18:3(6Z,9Z,12Z)) -> H+ + (6Z,9Z,12Z)-octadecatrienoic acid + 1,2-Diacyl-sn-glycerol(16:0/16:1(9Z))  (cytosol)
   Genes: G_Thaps3a_23863 [Thaps3a_23863] or G_Thaps3a_24883 [Thaps3a_24883] or G_Thaps3a_25000 [Thaps3a_25000]
   Note: NOTES: Thaps3a_25000 identified as a TAG lipase
KEGG: R01369
REFERENCES: 10.1073/pnas.1309299110
MNXR: MNXR84857

39. Diacylglycerol acylhydrolase (16:0/16:1(9Z)), EC 3.1.1.3
   H2O + 1,2-Diacyl-sn-glycerol(16:0/16:1(9Z)) -> H+ + (9Z)-hexadecenoate + 1-acylglycerol (16:0)  (cytosol)
   Genes: G_Thaps3a_23863 [Thaps3a_23863] or G_Thaps3a_24883 [Thaps3a_24883] or G_Thaps3a_261941 [Thaps3a_261941] or G_Thaps3a_3896_21982 [Thaps3a_3896_21982]
   Note: KEGG: R01369
MNXR: MNXR84857

40. Triacylglycerol acylhydrolase (18:2(9Z,12Z)/16:0/16:1(9Z)), EC 3.1.1.3
   H2O + Triacylglycerol (18:2(9Z,12Z)/16:0/16:1(9Z)) -> H+ + (9Z)-hexadecenoate + 1,2-Diacyl-sn-glycerol(18:2(9Z,12Z)/16:0)  (cytosol)
   Genes: G_Thaps3a_23863 [Thaps3a_23863] or G_Thaps3a_24883 [Thaps3a_24883] or G_Thaps3a_25000 [Thaps3a_25000]
   Note: NOTES: Thaps3a_25000 identified as a TAG lipase
KEGG: R01369
REFERENCES: 10.1073/pnas.1309299110
MNXR: MNXR84857

41. Diacylglycerol acylhydrolase (18:2(9Z,12Z)/16:0), EC 3.1.1.3
   H2O + 1,2-Diacyl-sn-glycerol(18:2(9Z,12Z)/16:0) -> H+ + Hexadecanoate (C16:0) + 1-acylglycerol (18:2(9Z,12Z))  (cytosol)
   Genes: G_Thaps3a_23863 [Thaps3a_23863] or G_Thaps3a_24883 [Thaps3a_24883] or G_Thaps3a_261941 [Thaps3a_261941] or G_Thaps3a_3896_21982 [Thaps3a_3896_21982]
   Note: KEGG: R01369
MNXR: MNXR84857

42. Triacylglycerol acylhydrolase (14:0/20:5(5Z,8Z,11Z,14Z,17Z)/22:6(4Z,7Z,10Z,13Z,16Z,19Z)), EC 3.1.1.3
   H2O + Triacylglycerol (14:0/20:5(5Z,8Z,11Z,14Z,17Z)/22:6(4Z,7Z,10Z,13Z,16Z,19Z)) -> H+ + (4Z,7Z,10Z,13Z,16Z,19Z)-docosahexaenoate + 1,2-Diacyl-sn-glycerol(14:0/20:5(5Z,8Z,11Z,14Z,17Z))  (cytosol)
   Genes: G_Thaps3a_23863 [Thaps3a_23863] or G_Thaps3a_24883 [Thaps3a_24883] or G_Thaps3a_25000 [Thaps3a_25000]
   Note: NOTES: Thaps3a_25000 identified as a TAG lipase
KEGG: R01369
REFERENCES: 10.1073/pnas.1309299110
MNXR: MNXR84857

43. Triacylglycerol acylhydrolase (14:0/20:5(5Z,8Z,11Z,14Z,17Z)/18:2(9Z,12Z)), EC 3.1.1.3
   H2O + Triacylglycerol (14:0/20:5(5Z,8Z,11Z,14Z,17Z)/18:2(9Z,12Z)) -> H+ + (9Z,12Z)-octadecadienoate + 1,2-Diacyl-sn-glycerol(14:0/20:5(5Z,8Z,11Z,14Z,17Z))  (cytosol)
   Genes: G_Thaps3a_23863 [Thaps3a_23863] or G_Thaps3a_24883 [Thaps3a_24883] or G_Thaps3a_25000 [Thaps3a_25000]
   Note: NOTES: Thaps3a_25000 identified as a TAG lipase
KEGG: R01369
REFERENCES: 10.1073/pnas.1309299110
MNXR: MNXR84857

44. Triacylglycerol acylhydrolase (18:1(9Z)/20:5(5Z,8Z,11Z,14Z,17Z)/22:6(4Z,7Z,10Z,13Z,16Z,19Z)), EC 3.1.1.3
   H2O + Triacylglycerol (18:1(9Z)/20:5(5Z,8Z,11Z,14Z,17Z)/22:6(4Z,7Z,10Z,13Z,16Z,19Z)) -> H+ + (4Z,7Z,10Z,13Z,16Z,19Z)-docosahexaenoate + 1,2-Diacyl-sn-glycerol(18:1(9Z)/20:5(5Z,8Z,11Z,14Z,17Z))  (cytosol)
   Genes: G_Thaps3a_23863 [Thaps3a_23863] or G_Thaps3a_24883 [Thaps3a_24883] or G_Thaps3a_25000 [Thaps3a_25000]
   Note: NOTES: Thaps3a_25000 identified as a TAG lipase
KEGG: R01369
REFERENCES: 10.1073/pnas.1309299110
MNXR: MNXR84857

45. Diacylglycerol acylhydrolase (18:1(9Z)/20:5(5Z,8Z,11Z,14Z,17Z)), EC 3.1.1.3
   H2O + 1,2-Diacyl-sn-glycerol(18:1(9Z)/20:5(5Z,8Z,11Z,14Z,17Z)) -> H+ + (5Z,8Z,11Z,14Z,17Z)-eicosapentaenoic acid + 1-acylglycerol (18:1(9Z))  (cytosol)
   Genes: G_Thaps3a_23863 [Thaps3a_23863] or G_Thaps3a_24883 [Thaps3a_24883] or G_Thaps3a_261941 [Thaps3a_261941] or G_Thaps3a_3896_21982 [Thaps3a_3896_21982]
   Note: KEGG: R01369
MNXR: MNXR84857

46. Triacylglycerol acylhydrolase (16:1(9Z)/16:0/18:2(9Z,12Z)), EC 3.1.1.3
   H2O + Triacylglycerol (16:1(9Z)/16:0/18:2(9Z,12Z)) -> H+ + (9Z,12Z)-octadecadienoate + 1,2-Diacyl-sn-glycerol(16:1(9Z)/16:0)  (cytosol)
   Genes: G_Thaps3a_23863 [Thaps3a_23863] or G_Thaps3a_24883 [Thaps3a_24883] or G_Thaps3a_25000 [Thaps3a_25000]
   Note: NOTES: Thaps3a_25000 identified as a TAG lipase
KEGG: R01369
REFERENCES: 10.1073/pnas.1309299110
MNXR: MNXR84857

47. Diacylglycerol acylhydrolase (16:1(9Z)/16:0), EC 3.1.1.3
   H2O + 1,2-Diacyl-sn-glycerol(16:1(9Z)/16:0) -> H+ + Hexadecanoate (C16:0) + 1-acylglycerol (16:1(9Z))  (cytosol)
   Genes: G_Thaps3a_23863 [Thaps3a_23863] or G_Thaps3a_24883 [Thaps3a_24883] or G_Thaps3a_261941 [Thaps3a_261941] or G_Thaps3a_3896_21982 [Thaps3a_3896_21982]
   Note: KEGG: R01369
MNXR: MNXR84857

48. Triacylglycerol acylhydrolase (14:0/20:5(5Z,8Z,11Z,14Z,17Z)/20:4(5Z,8Z,11Z,14Z)), EC 3.1.1.3
   H2O + Triacylglycerol (14:0/20:5(5Z,8Z,11Z,14Z,17Z)/20:4(5Z,8Z,11Z,14Z)) -> H+ + 1,2-Diacyl-sn-glycerol(14:0/20:5(5Z,8Z,11Z,14Z,17Z)) + (5Z,8Z,11Z,14Z)-eicosatetraenoic acid  (cytosol)
   Genes: G_Thaps3a_23863 [Thaps3a_23863] or G_Thaps3a_24883 [Thaps3a_24883] or G_Thaps3a_25000 [Thaps3a_25000]
   Note: NOTES: Thaps3a_25000 identified as a TAG lipase
KEGG: R01369
REFERENCES: 10.1073/pnas.1309299110
MNXR: MNXR84857

49. Triacylglycerol acylhydrolase (14:0/20:5(5Z,8Z,11Z,14Z,17Z)/14:0), EC 3.1.1.3
   H2O + Triacylglycerol (14:0/20:5(5Z,8Z,11Z,14Z,17Z)/14:0) -> H+ + Tetradecanoate (C14:0) + 1,2-Diacyl-sn-glycerol(14:0/20:5(5Z,8Z,11Z,14Z,17Z))  (cytosol)
   Genes: G_Thaps3a_23863 [Thaps3a_23863] or G_Thaps3a_24883 [Thaps3a_24883] or G_Thaps3a_25000 [Thaps3a_25000]
   Note: NOTES: Thaps3a_25000 identified as a TAG lipase
KEGG: R01369
REFERENCES: 10.1073/pnas.1309299110
MNXR: MNXR84857

50. Triacylglycerol acylhydrolase (18:1(9Z)/16:0/16:1(9Z)), EC 3.1.1.3
   H2O + Triacylglycerol (18:1(9Z)/16:0/16:1(9Z)) -> H+ + (9Z)-hexadecenoate + 1,2-Diacyl-sn-glycerol(18:1(9Z)/16:0)  (plastid)
   Genes: G_Thaps3a_23792 [Thaps3a_23792] or G_Thaps3a_5117 [Thaps3a_5117] or G_Thaps3a_7093 [Thaps3a_7093]
   Note: KEGG: R01369
MNXR: MNXR84857

51. Triacylglycerol acylhydrolase (18:1(9Z)/16:0/16:1(9Z)), EC 3.1.1.3
   H2O + Triacylglycerol (18:1(9Z)/16:0/16:1(9Z)) -> H+ + (9Z)-hexadecenoate + 1,2-Diacyl-sn-glycerol(18:1(9Z)/16:0)  (cytosol)
   Genes: G_Thaps3a_23863 [Thaps3a_23863] or G_Thaps3a_24883 [Thaps3a_24883] or G_Thaps3a_25000 [Thaps3a_25000]
   Note: NOTES: Thaps3a_25000 identified as a TAG lipase
KEGG: R01369
REFERENCES: 10.1073/pnas.1309299110
MNXR: MNXR84857

52. Triacylglycerol acylhydrolase (16:1(9Z)/20:4(5Z,8Z,11Z,14Z)/16:0), EC 3.1.1.3
   H2O + Triacylglycerol (16:1(9Z)/20:4(5Z,8Z,11Z,14Z)/16:0) -> H+ + Hexadecanoate (C16:0) + 1,2-Diacyl-sn-glycerol(16:1(9Z)/20:4(5Z,8Z,11Z,14Z))  (cytosol)
   Genes: G_Thaps3a_23863 [Thaps3a_23863] or G_Thaps3a_24883 [Thaps3a_24883] or G_Thaps3a_25000 [Thaps3a_25000]
   Note: NOTES: Thaps3a_25000 identified as a TAG lipase
KEGG: R01369
REFERENCES: 10.1073/pnas.1309299110
MNXR: MNXR84857

53. Triacylglycerol acylhydrolase (16:1(9Z)/14:0/16:0), EC 3.1.1.3
   H2O + Triacylglycerol (16:1(9Z)/14:0/16:0) -> H+ + Hexadecanoate (C16:0) + 1,2-Diacyl-sn-glycerol(16:1(9Z)/14:0)  (cytosol)
   Genes: G_Thaps3a_23863 [Thaps3a_23863] or G_Thaps3a_24883 [Thaps3a_24883] or G_Thaps3a_25000 [Thaps3a_25000]
   Note: NOTES: Thaps3a_25000 identified as a TAG lipase
KEGG: R01369
REFERENCES: 10.1073/pnas.1309299110
MNXR: MNXR84857

54. Triacylglycerol acylhydrolase (16:0/16:0/16:0), EC 3.1.1.3
   H2O + Triacylglycerol (16:0/16:0/16:0) -> H+ + Hexadecanoate (C16:0) + 1,2-Diacyl-sn-glycerol(16:0/16:0)  (cytosol)
   Genes: G_Thaps3a_23863 [Thaps3a_23863] or G_Thaps3a_24883 [Thaps3a_24883] or G_Thaps3a_25000 [Thaps3a_25000]
   Note: NOTES: Thaps3a_25000 identified as a TAG lipase
KEGG: R01369
REFERENCES: 10.1073/pnas.1309299110
MNXR: MNXR84857

55. Triacylglycerol acylhydrolase (16:0/20:5(5Z,8Z,11Z,14Z,17Z)/20:4(5Z,8Z,11Z,14Z)), EC 3.1.1.3
   H2O + Triacylglycerol (16:0/20:5(5Z,8Z,11Z,14Z,17Z)/20:4(5Z,8Z,11Z,14Z)) -> H+ + 1,2-Diacyl-sn-glycerol(16:0/20:5(5Z,8Z,11Z,14Z,17Z)) + (5Z,8Z,11Z,14Z)-eicosatetraenoic acid  (cytosol)
   Genes: G_Thaps3a_23863 [Thaps3a_23863] or G_Thaps3a_24883 [Thaps3a_24883] or G_Thaps3a_25000 [Thaps3a_25000]
   Note: NOTES: Thaps3a_25000 identified as a TAG lipase
KEGG: R01369
REFERENCES: 10.1073/pnas.1309299110
MNXR: MNXR84857

56. Diacylglycerol acylhydrolase (16:0/20:5(5Z,8Z,11Z,14Z,17Z)), EC 3.1.1.3
   H2O + 1,2-Diacyl-sn-glycerol(16:0/20:5(5Z,8Z,11Z,14Z,17Z)) -> H+ + (5Z,8Z,11Z,14Z,17Z)-eicosapentaenoic acid + 1-acylglycerol (16:0)  (cytosol)
   Genes: G_Thaps3a_23863 [Thaps3a_23863] or G_Thaps3a_24883 [Thaps3a_24883] or G_Thaps3a_261941 [Thaps3a_261941] or G_Thaps3a_3896_21982 [Thaps3a_3896_21982]
   Note: KEGG: R01369
MNXR: MNXR84857

57. Triacylglycerol acylhydrolase (16:0/20:5(5Z,8Z,11Z,14Z,17Z)/18:3(6Z,9Z,12Z)), EC 3.1.1.3
   H2O + Triacylglycerol (16:0/20:5(5Z,8Z,11Z,14Z,17Z)/18:3(6Z,9Z,12Z)) -> H+ + (6Z,9Z,12Z)-octadecatrienoic acid + 1,2-Diacyl-sn-glycerol(16:0/20:5(5Z,8Z,11Z,14Z,17Z))  (cytosol)
   Genes: G_Thaps3a_23863 [Thaps3a_23863] or G_Thaps3a_24883 [Thaps3a_24883] or G_Thaps3a_25000 [Thaps3a_25000]
   Note: NOTES: Thaps3a_25000 identified as a TAG lipase
KEGG: R01369
REFERENCES: 10.1073/pnas.1309299110
MNXR: MNXR84857

58. Triacylglycerol acylhydrolase (16:1(9Z)/16:1(9Z)/18:3(6Z,9Z,12Z)), EC 3.1.1.3
   H2O + Triacylglycerol (16:1(9Z)/16:1(9Z)/18:3(6Z,9Z,12Z)) -> H+ + (6Z,9Z,12Z)-octadecatrienoic acid + 1,2-Diacyl-sn-glycerol(16:1(9Z)/16:1(9Z))  (cytosol)
   Genes: G_Thaps3a_23863 [Thaps3a_23863] or G_Thaps3a_24883 [Thaps3a_24883] or G_Thaps3a_25000 [Thaps3a_25000]
   Note: NOTES: Thaps3a_25000 identified as a TAG lipase
KEGG: R01369
REFERENCES: 10.1073/pnas.1309299110
MNXR: MNXR84857

59. Diacylglycerol acylhydrolase (16:1(9Z)/16:1(9Z)), EC 3.1.1.3
   H2O + 1,2-Diacyl-sn-glycerol(16:1(9Z)/16:1(9Z)) -> H+ + (9Z)-hexadecenoate + 1-acylglycerol (16:1(9Z))  (cytosol)
   Genes: G_Thaps3a_23863 [Thaps3a_23863] or G_Thaps3a_24883 [Thaps3a_24883] or G_Thaps3a_261941 [Thaps3a_261941] or G_Thaps3a_3896_21982 [Thaps3a_3896_21982]
   Note: KEGG: R01369
MNXR: MNXR84857

60. Triacylglycerol acylhydrolase (16:0/20:5(5Z,8Z,11Z,14Z,17Z)/22:6(4Z,7Z,10Z,13Z,16Z,19Z)), EC 3.1.1.3
   H2O + Triacylglycerol (16:0/20:5(5Z,8Z,11Z,14Z,17Z)/22:6(4Z,7Z,10Z,13Z,16Z,19Z)) -> H+ + (4Z,7Z,10Z,13Z,16Z,19Z)-docosahexaenoate + 1,2-Diacyl-sn-glycerol(16:0/20:5(5Z,8Z,11Z,14Z,17Z))  (cytosol)
   Genes: G_Thaps3a_23863 [Thaps3a_23863] or G_Thaps3a_24883 [Thaps3a_24883] or G_Thaps3a_25000 [Thaps3a_25000]
   Note: NOTES: Thaps3a_25000 identified as a TAG lipase
KEGG: R01369
REFERENCES: 10.1073/pnas.1309299110
MNXR: MNXR84857

61. Triacylglycerol acylhydrolase (16:0/20:5(5Z,8Z,11Z,14Z,17Z)/18:2(9Z,12Z)), EC 3.1.1.3
   H2O + Triacylglycerol (16:0/20:5(5Z,8Z,11Z,14Z,17Z)/18:2(9Z,12Z)) -> H+ + (9Z,12Z)-octadecadienoate + 1,2-Diacyl-sn-glycerol(16:0/20:5(5Z,8Z,11Z,14Z,17Z))  (cytosol)
   Genes: G_Thaps3a_23863 [Thaps3a_23863] or G_Thaps3a_24883 [Thaps3a_24883] or G_Thaps3a_25000 [Thaps3a_25000]
   Note: NOTES: Thaps3a_25000 identified as a TAG lipase
KEGG: R01369
REFERENCES: 10.1073/pnas.1309299110
MNXR: MNXR84857

62. Triacylglycerol acylhydrolase (16:1(9Z)/16:1(9Z)/18:2(9Z,12Z)), EC 3.1.1.3
   H2O + Triacylglycerol (16:1(9Z)/16:1(9Z)/18:2(9Z,12Z)) -> H+ + (9Z,12Z)-octadecadienoate + 1,2-Diacyl-sn-glycerol(16:1(9Z)/16:1(9Z))  (cytosol)
   Genes: G_Thaps3a_23863 [Thaps3a_23863] or G_Thaps3a_24883 [Thaps3a_24883] or G_Thaps3a_25000 [Thaps3a_25000]
   Note: NOTES: Thaps3a_25000 identified as a TAG lipase
KEGG: R01369
REFERENCES: 10.1073/pnas.1309299110
MNXR: MNXR84857

63. Triacylglycerol acylhydrolase (14:0/20:5(5Z,8Z,11Z,14Z,17Z)/16:0), EC 3.1.1.3
   H2O + Triacylglycerol (14:0/20:5(5Z,8Z,11Z,14Z,17Z)/16:0) -> H+ + Hexadecanoate (C16:0) + 1,2-Diacyl-sn-glycerol(14:0/20:5(5Z,8Z,11Z,14Z,17Z))  (cytosol)
   Genes: G_Thaps3a_23863 [Thaps3a_23863] or G_Thaps3a_24883 [Thaps3a_24883] or G_Thaps3a_25000 [Thaps3a_25000]
   Note: NOTES: Thaps3a_25000 identified as a TAG lipase
KEGG: R01369
REFERENCES: 10.1073/pnas.1309299110
MNXR: MNXR84857

64. Triacylglycerol acylhydrolase (18:1(9Z)/16:1(9Z)/16:1(9Z)), EC 3.1.1.3
   H2O + Triacylglycerol (18:1(9Z)/16:1(9Z)/16:1(9Z)) -> H+ + (9Z)-hexadecenoate + 1,2-Diacyl-sn-glycerol(18:1(9Z)/16:1(9Z))  (plastid)
   Genes: G_Thaps3a_23792 [Thaps3a_23792] or G_Thaps3a_5117 [Thaps3a_5117] or G_Thaps3a_7093 [Thaps3a_7093]
   Note: KEGG: R01369
MNXR: MNXR84857

65. Triacylglycerol acylhydrolase (18:1(9Z)/16:1(9Z)/16:1(9Z)), EC 3.1.1.3
   H2O + Triacylglycerol (18:1(9Z)/16:1(9Z)/16:1(9Z)) -> H+ + (9Z)-hexadecenoate + 1,2-Diacyl-sn-glycerol(18:1(9Z)/16:1(9Z))  (cytosol)
   Genes: G_Thaps3a_23863 [Thaps3a_23863] or G_Thaps3a_24883 [Thaps3a_24883] or G_Thaps3a_25000 [Thaps3a_25000]
   Note: NOTES: Thaps3a_25000 identified as a TAG lipase
KEGG: R01369
REFERENCES: 10.1073/pnas.1309299110
MNXR: MNXR84857

66. Triacylglycerol acylhydrolase (16:1(9Z)/20:4(5Z,8Z,11Z,14Z)/16:1(9Z)), EC 3.1.1.3
   H2O + Triacylglycerol (16:1(9Z)/20:4(5Z,8Z,11Z,14Z)/16:1(9Z)) -> H+ + (9Z)-hexadecenoate + 1,2-Diacyl-sn-glycerol(16:1(9Z)/20:4(5Z,8Z,11Z,14Z))  (cytosol)
   Genes: G_Thaps3a_23863 [Thaps3a_23863] or G_Thaps3a_24883 [Thaps3a_24883] or G_Thaps3a_25000 [Thaps3a_25000]
   Note: NOTES: Thaps3a_25000 identified as a TAG lipase
KEGG: R01369
REFERENCES: 10.1073/pnas.1309299110
MNXR: MNXR84857

67. Triacylglycerol acylhydrolase (16:0/16:1(9Z)/16:0), EC 3.1.1.3
   H2O + Triacylglycerol (16:0/16:1(9Z)/16:0) -> H+ + Hexadecanoate (C16:0) + 1,2-Diacyl-sn-glycerol(16:0/16:1(9Z))  (cytosol)
   Genes: G_Thaps3a_23863 [Thaps3a_23863] or G_Thaps3a_24883 [Thaps3a_24883] or G_Thaps3a_25000 [Thaps3a_25000]
   Note: NOTES: Thaps3a_25000 identified as a TAG lipase
KEGG: R01369
REFERENCES: 10.1073/pnas.1309299110
MNXR: MNXR84857

68. Triacylglycerol acylhydrolase (16:1(9Z)/14:0/16:1(9Z)), EC 3.1.1.3
   H2O + Triacylglycerol (16:1(9Z)/14:0/16:1(9Z)) -> H+ + (9Z)-hexadecenoate + 1,2-Diacyl-sn-glycerol(16:1(9Z)/14:0)  (cytosol)
   Genes: G_Thaps3a_23863 [Thaps3a_23863] or G_Thaps3a_24883 [Thaps3a_24883] or G_Thaps3a_25000 [Thaps3a_25000]
   Note: NOTES: Thaps3a_25000 identified as a TAG lipase
KEGG: R01369
REFERENCES: 10.1073/pnas.1309299110
MNXR: MNXR84857

69. Triacylglycerol acylhydrolase (16:1(9Z)/20:5(5Z,8Z,11Z,14Z,17Z)/18:3(6Z,9Z,12Z)), EC 3.1.1.3
   H2O + Triacylglycerol (16:1(9Z)/20:5(5Z,8Z,11Z,14Z,17Z)/18:3(6Z,9Z,12Z)) -> H+ + (6Z,9Z,12Z)-octadecatrienoic acid + 1,2-Diacyl-sn-glycerol(16:1(9Z)/20:5(5Z,8Z,11Z,14Z,17Z))  (cytosol)
   Genes: G_Thaps3a_23863 [Thaps3a_23863] or G_Thaps3a_24883 [Thaps3a_24883] or G_Thaps3a_25000 [Thaps3a_25000]
   Note: NOTES: Thaps3a_25000 identified as a TAG lipase
KEGG: R01369
REFERENCES: 10.1073/pnas.1309299110
MNXR: MNXR84857